thr_o2 (SBRG/MetPath): Inorganic Ion Transport and Metabolism
Organism: Escherichia coli str. K-12 substr. MG1655
112 reactions and 82 genes.

- Silver [cytosol] + H+ [extracellular space] => H+ [cytosol] + Silver [extracellular space]. Silver transport out via proton antiport, encoded by cusC [b0572] and cusF [b0573] and cusB [b0574] and cusA [b0575].
- 2 Aerobactin + FADH2 => 2 Aerobactin minus Fe3 + FAD + 2 Fe2+ + 2 H+ in the cytosol. Aerobactin reductase, no gene assigned.
- Aerobactin minus Fe3 [cytosol] + H+ [periplasm] => H+ [cytosol] + Aerobactin minus Fe3 [periplasm]. Aerobactin secretion (to periplasm), no gene assigned.
- Fe2+ [cytosol] + H+ [periplasm] => H+ [cytosol] + Fe2+ [periplasm]. Iron (Fe+2) transport out via proton antiport (periplasm), encoded by fieF [b3915].
- ATP [cytosol] + H2O [cytosol] + Fe2+ [periplasm] => ADP [cytosol] + Fe2+ [cytosol] + H+ [cytosol] + Phosphate [cytosol]. Iron (II) transport via ABC system (periplasm), encoded by feoB [b3409].
- Fe2+ [periplasm] + H+ [periplasm] => Fe2+ [cytosol] + H+ [cytosol]. Iron (II) transport in via proton symport (periplasm), encoded by mntH [b2392].
- Fe2+ [periplasm] => Fe2+ [cytosol]. Iron (+2) transport in via permease (no H+), encoded by zupT [b3040].
- 4 Fe2+ + 4 H+ + O2 => 4 Fe3+ + 2 H2O in the periplasm. Ferroxidase (EC 1.16.3.1), encoded by cueO [b0123].
- ATP [cytosol] + H2O [cytosol] + Fe3+ [periplasm] => ADP [cytosol] + Fe3+ [cytosol] + H+ [cytosol] + Phosphate [cytosol]. Iron (III) transport via ABC system (periplasm to cytoplasm) (EC 3.6.3.30), no gene assigned.
- 2 Aerobactin + Reduced FMN => 2 Aerobactin minus Fe3 + 2 Fe2+ + FMN + 2 H+ in the cytosol. Aerobactin reductase, no gene assigned.
- 2 Aerobactin + Reduced riboflavin => 2 Aerobactin minus Fe3 + 2 Fe2+ + 2 H+ + Riboflavin in the cytosol. Aerobactin reductase, no gene assigned.
- Aerobactin minus Fe3 + Fe3+ => Aerobactin in the extracellular space. Aerobactin Fe-loading reaction (spontaneous), spontaneous (no gene).
- Calcium [cytosol] + H+ [periplasm] => H+ [cytosol] + Calcium [periplasm]. Calcium (Ca+2) transport out via proton antiport (periplasm), encoded by chaA [b1216].
- Calcium [cytosol] + Sodium [periplasm] <=> Sodium [cytosol] + Calcium [periplasm]. Calcium / sodium antiporter (1:1), encoded by yrbG [b3196].
- H+ [cytosol] + 2 Chloride [periplasm] => 2 Chloride [cytosol] + H+ [periplasm]. Chloride transport out via proton antiport (2:1) (periplasm), encoded by clcA [b0155] or clcB [b1592].
- 2 Coprogen + FADH2 => 2 Coprogen unloaded (no Fe(III)) + FAD + 2 Fe2+ + 2 H+ in the cytosol. Coprogen(Fe(III)) reductase, no gene assigned.
- Coprogen unloaded (no Fe(III)) [cytosol] + H+ [periplasm] => H+ [cytosol] + Coprogen unloaded (no Fe(III)) [periplasm]. Coprogen unloaded secretion, no gene assigned.
- Coprogen unloaded (no Fe(III)) [periplasm] + H+ [periplasm] => H+ [cytosol] + Coprogen unloaded (no Fe(III)) [extracellular space]. Coprogen unloaded secretion (extracellular), no gene assigned.
- Coprogen unloaded (no Fe(III)) + Fe3+ => Coprogen in the extracellular space. Coprogen Fe-loading reaction (spontaneaous), spontaneous (no gene).
- 2 Coprogen + Reduced FMN => 2 Coprogen unloaded (no Fe(III)) + 2 Fe2+ + FMN + 2 H+ in the cytosol. Coprogen(Fe(III)) reductase, no gene assigned.
- 2 Coprogen + Reduced riboflavin => 2 Coprogen unloaded (no Fe(III)) + 2 Fe2+ + 2 H+ + Riboflavin in the cytosol. Coprogen(Fe(III)) reductase, no gene assigned.
- ATP [cytosol] + Cu+ [cytosol] + H2O [cytosol] => ADP [cytosol] + H+ [cytosol] + Phosphate [cytosol] + Cu+ [periplasm]. Copper (Cu +1) ABC transporter (periplasm) (EC 3.6.3.54), encoded by copA [b0484].
- 4 Cu+ + 4 H+ + O2 => 4 Cu2+ + 2 H2O in the periplasm. Cuprous Oxidase (Cu+1) (EC 1.16.3), encoded by cueO [b0123].
- Cu2+ [periplasm] => Cu2+ [cytosol]. Copper transport in via permease (no H+), encoded by zupT [b3040].
- ATP [cytosol] + Cu2+ [cytosol] + H2O [cytosol] => ADP [cytosol] + H+ [cytosol] + Phosphate [cytosol] + Cu2+ [periplasm]. Copper (Cu+2) ABC transporter (periplasm) (EC 3.6.3, 3.6.3.4), encoded by zntA [b3469].
- Hydrogen cyanide + Thiosulfate => H+ + Sulfite + Thiocyanate in the periplasm. Cyanide sulfurtransferase (periplasmic) (EC 2.8.1.1), encoded by pspE [b1308].
- Reduced FMN + Isethionic acid + O2 => FMN + Glycolaldehyde + H+ + H2O + Sulfite in the cytosol. FMNH2-dependent monooxygenase (EC 1.14.14.5), encoded by ssuD [b0935].
- Reduced FMN + Methanesulfonate + O2 => Formaldehyde + FMN + H+ + H2O + Sulfite in the cytosol. FMNH2-dependent monooxygenase (methanesulfonate) (EC 1.14.14.34, 1.14.14.5, 1.14.14.), encoded by ssuD [b0935].
- Ethanesulfonate + Reduced FMN + O2 => Acetaldehyde + FMN + H+ + H2O + Sulfite in the cytosol. FMNH2-dependent monooxygenase (ethanesulfonate), encoded by ssuD [b0935].
- Butanesulfonate + Reduced FMN + O2 => Butanal + FMN + H+ + H2O + Sulfite in the cytosol. FMNH2-dependent monooxygenase (butanesulfonate) (EC 1.14.14.5), encoded by ssuD [b0935].
- Reduced FMN + O2 + Sulfoacetate => FMN + Glyoxylate + H+ + H2O + Sulfite in the cytosol. FMNH2-dependent monooxygenase (sulfoacetate), encoded by ssuD [b0935].
- ATP [cytosol] + H2O [cytosol] + Fe(III)dicitrate [periplasm] => ADP [cytosol] + 2 Citrate [cytosol] + Fe3+ [cytosol] + H+ [cytosol] + Phosphate [cytosol]. Iron transport from ferric-dicitrate via ABC system (periplasm), encoded by fecB [b4290] and fecC [b4289] and fecD [b4288] and fecE [b4287].
- ATP [cytosol] + H2O [cytosol] + Ferric 2,3-dihydroxybenzoylserine [periplasm] => ADP [cytosol] + Ferric 2,3-dihydroxybenzoylserine [cytosol] + H+ [cytosol] + Phosphate [cytosol]. Ferric 2,3-dihydroxybenzoylserine transport via ABC system (periplasm), encoded by fepB [b0592] and fepC [b0588] and fepD [b0590] and fepG [b0589].
- Ferric 2,3-dihydroxybenzoylserine => 2,3-dihydroxybenzoylserine + Fe3+ in the cytosol. Release of Fe(III) from ferric 2,3-dihydroxybenzoylserine, no gene assigned.
- ATP [cytosol] + H2O [cytosol] + Fe(III)hydroxamate [periplasm] => ADP [cytosol] + Fe(III)hydroxamate [cytosol] + H+ [cytosol] + Phosphate [cytosol]. Ferric-dicitrate transport via ABC system (periplasm), encoded by fhuB [b0153] and fhuC [b0151] and fhuD [b0152].
- FADH2 + 2 Fe(III)hydroxamate => FAD + 2 Fe2+ + 2 Fe(III)hydoxamate, unloaded + 2 H+ in the cytosol. Fe(III)hydroxamate reductase, no gene assigned.
- Fe(III)hydoxamate, unloaded [cytosol] + H+ [periplasm] => H+ [cytosol] + Fe(III)hydoxamate, unloaded [periplasm]. Fe(III)hydroxamate unloaded secretion, no gene assigned.
- Fe(III)hydoxamate, unloaded [periplasm] + H+ [periplasm] => H+ [cytosol] + Fe(III)hydoxamate, unloaded [extracellular space]. Fe(III)hydroxamate unloaded secretion (extracellular), no gene assigned.
- Fe3+ + Fe(III)hydoxamate, unloaded => Fe(III)hydroxamate in the extracellular space. Fe(III) hydroxamate Fe-loading reaction (spontaneaous), spontaneous (no gene).
- 2 Fe(III)hydroxamate + Reduced FMN => 2 Fe2+ + 2 Fe(III)hydoxamate, unloaded + FMN + 2 H+ in the cytosol. Fe(III)hydroxamate reductase, no gene assigned.
- 2 Fe(III)hydroxamate + Reduced riboflavin => 2 Fe2+ + 2 Fe(III)hydoxamate, unloaded + 2 H+ + Riboflavin in the cytosol. Fe(III)hydroxamate reductase, no gene assigned.
- ATP [cytosol] + H2O [cytosol] + Ferrichrome [periplasm] => ADP [cytosol] + Ferrichrome [cytosol] + H+ [cytosol] + Phosphate [cytosol]. Ferrichrome transport via ABC system (periplasm) (EC 3.6.3.34), encoded by fhuB [b0153] and fhuC [b0151] and fhuD [b0152].
- FADH2 + 2 Ferrichrome => FAD + 2 Fe2+ + 2 Ferrichrome minus Fe(III) + 2 H+ in the cytosol. Ferrichrome reductase, no gene assigned.
- Ferrichrome minus Fe(III) [cytosol] + H+ [periplasm] => H+ [cytosol] + Ferrichrome minus Fe(III) [periplasm]. Ferrichrome (minus Fe) secretion (to periplasm), no gene assigned.
- Ferrichrome minus Fe(III) [periplasm] + H+ [periplasm] => H+ [cytosol] + Ferrichrome minus Fe(III) [extracellular space]. Ferrichrome (minus Fe) secretion (to extracellular), no gene assigned.
- Fe3+ + Ferrichrome minus Fe(III) => Ferrichrome in the extracellular space. Ferrichrome Fe(III)-loading reaction (spontaneous), spontaneous (no gene).
- 2 Ferrichrome + Reduced FMN => 2 Fe2+ + 2 Ferrichrome minus Fe(III) + FMN + 2 H+ in the cytosol. Ferrichrome reductase, no gene assigned.
- 2 Ferrichrome + Reduced riboflavin => 2 Fe2+ + 2 Ferrichrome minus Fe(III) + 2 H+ + Riboflavin in the cytosol. Ferrichrome reductase, no gene assigned.
- ATP [cytosol] + H2O [cytosol] + Fe-enterobactin [periplasm] => ADP [cytosol] + Fe-enterobactin [cytosol] + H+ [cytosol] + Phosphate [cytosol]. Fe-enterobactin transport via ABC system (periplasm) (EC 3.6.3.34), encoded by fepB [b0592] and fepC [b0588] and fepD [b0590] and fepG [b0589].
- Fe-enterobactin + 3 H2O => 3 2,3-dihydroxybenzoylserine + Fe3+ + 3 H+ in the cytosol. Enterochelin Esterase (Fe containing), encoded by fes [b0585].
- FADH2 + 2 Fe-enterobactin => 2 Enterochelin + FAD + 2 Fe2+ + 2 H+ in the cytosol. Fe-enterobactin reduction (Fe(III)-unloading), no gene assigned.
- Enterochelin + 3 H2O => 3 2,3-dihydroxybenzoylserine + 3 H+ in the cytosol. Enterochelin Esterase (EC 3.1.1), encoded by fes [b0585].
- 2 Fe-enterobactin + Reduced FMN => 2 Enterochelin + 2 Fe2+ + FMN + 2 H+ in the cytosol. Fe-enterobactin reduction (Fe(III)-unloading), no gene assigned.
- 2 Fe-enterobactin + Reduced riboflavin => 2 Enterochelin + 2 Fe2+ + 2 H+ + Riboflavin in the cytosol. Fe-enterobactin reduction (Fe(III)-unloading), no gene assigned.
- Enterochelin [periplasm] + H+ [periplasm] => H+ [cytosol] + Enterochelin [extracellular space]. Enterochelin transport (secretion periplasm), encoded by tolC [b3035].
- Enterochelin + Fe3+ => Fe-enterobactin in the extracellular space. Enterobactin Fe(III) binding (spontaneous), spontaneous (no gene).
- ATP [cytosol] + H2O [cytosol] + Ferroxamine [periplasm] => ADP [cytosol] + Ferroxamine [cytosol] + H+ [cytosol] + Phosphate [cytosol]. Ferroxamine transport via ABC system (periplasm), encoded by fhuB [b0153] and fhuC [b0151] and fhuD [b0152].
- FADH2 + 2 Ferroxamine => FAD + 2 Fe2+ + 2 Ferroxamine minus Fe(3) + 2 H+ in the cytosol. Ferroxamine reductase, encoded by fhuF [b4367].
- Ferroxamine minus Fe(3) [cytosol] + H+ [periplasm] => H+ [cytosol] + Ferroxamine minus Fe(3) [periplasm]. Ferroxamine (minus Fe3) secretion (to periplasm), no gene assigned.
- Ferroxamine minus Fe(3) [periplasm] + H+ [periplasm] => H+ [cytosol] + Ferroxamine minus Fe(3) [extracellular space]. Ferroxamine (minus Fe3) secretion (to extracellular), no gene assigned.
- Fe3+ + Ferroxamine minus Fe(3) => Ferroxamine in the extracellular space. Ferroxamine Fe3-loading reaction (spontaneous), spontaneous (no gene).
- 2 Ferroxamine + Reduced FMN => 2 Fe2+ + 2 Ferroxamine minus Fe(3) + FMN + 2 H+ in the cytosol. Ferroxamine reductase, encoded by fhuF [b4367].
- 2 Ferroxamine + Reduced riboflavin => 2 Fe2+ + 2 Ferroxamine minus Fe(3) + 2 H+ + Riboflavin in the cytosol. Ferroxamine reductase, encoded by fhuF [b4367].
- Hydrogen sulfide + 2 O2 => 2 H+ + Sulfate in the cytosol. Hydrogen sulfide oxidation, no gene assigned.
- ATP [cytosol] + H2O [cytosol] + Hg2+ [cytosol] => ADP [cytosol] + H+ [cytosol] + Phosphate [cytosol] + Hg2+ [periplasm]. Mercury (Hg+2) ABC transporter (periplasm), encoded by zntA [b3469].
- Hg2+ [cytosol] + H+ [periplasm] => H+ [cytosol] + Hg2+ [periplasm]. Mercury (Hg+2) transport out via proton antiport (periplasm), encoded by fieF [b3915].
- 2 H+ [cytosol] + Magnesium [periplasm] <=> Magnesium [cytosol] + 2 H+ [periplasm]. Magnesium (Mg+2) transport in/out via proton antiport (periplasm), no gene assigned.
- Magnesium [periplasm] => Magnesium [cytosol]. Magnesium (+2) transport in via diffusion, encoded by corA [b3816].
- ATP [cytosol] + H2O [cytosol] + Magnesium [periplasm] => ADP [cytosol] + H+ [cytosol] + Magnesium [cytosol] + Phosphate [cytosol]. Magnesium (Mg+2) ABC transporter (ubtake, periplasm) (EC 3.6.3.2), encoded by mgtA [b4242].
- ATP [cytosol] + H2O [cytosol] + Molybdate [periplasm] => ADP [cytosol] + H+ [cytosol] + Molybdate [cytosol] + Phosphate [cytosol]. Molybdate transport via ABC system (periplasm) (EC 3.6.3.29), encoded by (modA [b0763] and modB [b0764] and modC [b0765]) or (cysA [b2422] and cysU [b2424] and cysW [b2423] and sbp [b3917]) or (cysA [b2422] and cysP [b2425] and cysU [b2424] and cysW [b2423]).
- Nitrous oxide [periplasm] <=> Nitrous oxide [cytosol]. Nitrious oxide transport (diffusion), spontaneous (no gene).
- 2 Sodium [cytosol] + 3 H+ [periplasm] => 3 H+ [cytosol] + 2 Sodium [periplasm]. Sodium proton antiporter (H:NA is 1.5) (periplasm), encoded by nhaB [b1186].
- Sodium [cytosol] + 2 H+ [periplasm] => 2 H+ [cytosol] + Sodium [periplasm]. Sodium proton antiporter (H:NA is 2) (periplasm), encoded by nhaA [b0019].
- Sodium [cytosol] + H+ [periplasm] => H+ [cytosol] + Sodium [periplasm]. Sodium transport out via proton antiport (cytoplasm to periplasm), encoded by mdfA [b0842] or chaA [b1216].
- Ammonium [periplasm] <=> Ammonium [cytosol]. Ammonia reversible transport (periplasm), encoded by amtB [b0451] (can also be spontaneous).
- Nitric oxide [periplasm] <=> Nitric oxide [cytosol]. NO transport (diffusion), spontaneous (no gene).
- O2 [periplasm] <=> O2 [cytosol]. O2 transport via diffusion (periplasm), spontaneous (no gene).
- H+ [periplasm] + Phosphate [periplasm] <=> H+ [cytosol] + Phosphate [cytosol]. Phosphate reversible transport via symport (periplasm), encoded by pitB [b2987] or pitA [b3493].
- ATP [cytosol] + H2O [cytosol] + Phosphate [periplasm] => ADP [cytosol] + H+ [cytosol] + 2 Phosphate [cytosol]. Phosphate transport via ABC system (uptake, periplasm) (EC 3.6.3.27), encoded by pstA [b3726] and pstB [b3725] and pstC [b3727] and pstS [b3728].
- 2 H+ [periplasm] + Selenate [periplasm] => 2 H+ [cytosol] + Selenate [cytosol]. Selenate transport via proton symport (periplasm), encoded by cysA [b2422] and cysP [b2425] and cysU [b2424] and cysW [b2423].
- Menaquinol 8 + Selenate => H2O + Menaquinone 8 + Selenite in the cytosol. Selenate reductase, encoded by ynfE [b1587] and ynfF [b1588] and ynfG [b1589] and ynfH [b1590].
- 4 Reduced glutathione + 2 H+ + Selenite => Selenodiglutathione + Oxidized glutathione + 3 H2O in the cytosol. Selenate glutathione reductase, no gene assigned.
- Selenodiglutathione + H+ + NADPH => Glutathiolselenolate + Reduced glutathione + NADP+ in the cytosol. Selenate glutathione reductase II, no gene assigned.
- Glutathiolselenolate + NADPH => Reduced glutathione + NADP+ + Selenide in the cytosol. Selenate glutathione reductase III, no gene assigned.
- Arsenate + 2 Reduced glutathione => Arsenite + Oxidized glutathione + H2O in the cytosol. Arsenate reductase (EC 1.20.4.1), encoded by arsC [b3503] and grxB [b1064].
- H+ [periplasm] + Selenite [periplasm] => H+ [cytosol] + Selenite [cytosol]. Selenite transport via proton symport (periplasm), encoded by cysA [b2422] and cysP [b2425] and cysU [b2424] and cysW [b2423].
- Sulfur dioxide [periplasm] <=> Sulfur dioxide [cytosol]. SO2 transport via diffusion (periplasm), spontaneous (no gene).
- H+ [periplasm] + Sulfate [periplasm] => H+ [cytosol] + Sulfate [cytosol]. Sulfate transport in via proton symport (periplasm to cytoplasm), encoded by dauA [b1206].
- ATP [cytosol] + H2O [cytosol] + Sulfate [periplasm] => ADP [cytosol] + H+ [cytosol] + Phosphate [cytosol] + Sulfate [cytosol]. Sulfate transport via ABC system (periplasm) (EC 3.6.3.25), encoded by (cysA [b2422] and cysP [b2425] and cysU [b2424] and cysW [b2423]) or (modA [b0763] and modB [b0764] and modC [b0765]) or (cysA [b2422] and cysU [b2424] and cysW [b2423] and sbp [b3917]).
- ATP [cytosol] + H2O [cytosol] + Thiosulfate [periplasm] => ADP [cytosol] + H+ [cytosol] + Phosphate [cytosol] + Thiosulfate [cytosol]. Thiosulfate transport via ABC system (periplasm) (EC 3.6.3.25), encoded by (cysA [b2422] and cysP [b2425] and cysU [b2424] and cysW [b2423]) or (cysA [b2422] and cysU [b2424] and cysW [b2423] and sbp [b3917]).
- ATP [cytosol] + H2O [cytosol] + Tungstate [periplasm] => ADP [cytosol] + H+ [cytosol] + Phosphate [cytosol] + Tungstate [cytosol]. Tungstate transport via ABC system (periplasm) (EC 3.6.3.55), encoded by modA [b0763] and modB [b0764] and modC [b0765].
- ATP [cytosol] + Cadmium [cytosol] + H2O [cytosol] => ADP [cytosol] + H+ [cytosol] + Phosphate [cytosol] + Cadmium [periplasm]. Cadmium (Cd+2) ABC transporter (periplasm) (EC 3.6.3.3, 3.6.3.46), encoded by zntA [b3469].
- Cadmium [periplasm] => Cadmium [cytosol]. Cadmium (+2) transport in via permease (no H+), encoded by zupT [b3040].
- Cadmium [cytosol] + H+ [periplasm] => H+ [cytosol] + Cadmium [periplasm]. Cadmium (Cd+2) transport out via proton antiport (periplasm), encoded by fieF [b3915] or zitB [b0752].
- ATP [cytosol] + Co2+ [cytosol] + H2O [cytosol] => ADP [cytosol] + H+ [cytosol] + Phosphate [cytosol] + Co2+ [periplasm]. Cobalt (Co+2) ABC transporter (periplasm), encoded by zntA [b3469].
- Co2+ [periplasm] => Co2+ [cytosol]. Cobalt transport in via permease (no H+), encoded by zupT [b3040] or corA [b3816].
- Co2+ [cytosol] + H+ [periplasm] => H+ [cytosol] + Co2+ [periplasm]. Cobalt (Co+2) transport out via proton antiport (periplasm), encoded by zitB [b0752] or fieF [b3915].
- ATP [cytosol] + H2O [cytosol] + Potassium [periplasm] => ADP [cytosol] + H+ [cytosol] + Potassium [cytosol] + Phosphate [cytosol]. Potassium ABC transporter (periplasm) (EC 3.6.3.10, 3.6.3.12), encoded by (kdpA [b0698] and kdpB [b0697] and kdpC [b0696]) or (kdpA [b0698] and kdpB [b0697] and kdpC [b0696] and kdpF [b4513]).
- Potassium [cytosol] + H+ [periplasm] => H+ [cytosol] + Potassium [periplasm]. Potassium transport out via proton antiport (periplasm), encoded by chaA [b1216] or mdfA [b0842] or kefB [b3350] or kefC [b0047].
- H+ [periplasm] + Potassium [periplasm] => H+ [cytosol] + Potassium [cytosol]. Potassium transport in via proton symport (periplasm), encoded by (sapD [b1291] and trkA [b3290] and trkH [b3849]) or kch [b1250] or (sapD [b1291] and trkA [b3290] and trkG [b1363]) or kup [b3747].
- Mn2+ [cytosol] + H+ [periplasm] => H+ [cytosol] + Mn2+ [periplasm]. Manganese (Mn+2) transport out via proton antiport (periplasm), encoded by fieF [b3915] or zitB [b0752].
- Mn2+ [periplasm] => Mn2+ [cytosol]. Manganese transport in via permease (no H+), encoded by zupT [b3040].
- ATP [cytosol] + H2O [cytosol] + Nickel [cytosol] => ADP [cytosol] + H+ [cytosol] + Phosphate [cytosol] + Nickel [periplasm]. Nickle (Ni+2) ABC transporter (periplasm) (EC 3.6.3.24), encoded by zntA [b3469].
- Nickel [periplasm] => Nickel [cytosol]. Nickel (+2) transport in via permease (no H+), encoded by corA [b3816].
- Nickel [cytosol] + H+ [periplasm] => H+ [cytosol] + Nickel [periplasm]. Nickle (Ni+2) transport out via proton antiport (periplasm), encoded by fieF [b3915] or zitB [b0752].
- ATP [cytosol] + H2O [cytosol] + Nickel [periplasm] => ADP [cytosol] + H+ [cytosol] + Nickel [cytosol] + Phosphate [cytosol]. Nickel transport via ABC system (uptake, periplasm) (EC 3.6.3.24), encoded by (nikA [b3476] and nikB [b3477] and nikC [b3478] and nikD [b3479] and nikE [b3480]) or mgtA [b4242].
- H+ [periplasm] + Nitrite [periplasm] <=> H+ [cytosol] + Nitrite [cytosol]. Nitrite transport in via proton symport, reversible (periplasm), encoded by nirC [b3367] or narK [b1223].
- Nitrite [cytosol] + Nitrate [periplasm] => Nitrate [cytosol] + Nitrite [periplasm]. Nitrate transport in via nitrite antiport (periplasm), encoded by narK [b1223] or narU [b1469].
- ATP [cytosol] + H2O [cytosol] + Zinc [cytosol] => ADP [cytosol] + H+ [cytosol] + Phosphate [cytosol] + Zinc [periplasm]. Zinc (Zn+2) ABC transporter, efflux (periplasm) (EC 3.6.3.5), encoded by zntA [b3469].
- Zinc [periplasm] => Zinc [cytosol]. Zinc transport in via permease (no H+), encoded by zupT [b3040].
- Zinc [cytosol] + H+ [periplasm] => H+ [cytosol] + Zinc [periplasm]. Zinc (Zn+2) transport out via proton antiport (periplasm), encoded by fieF [b3915] or zitB [b0752].
- ATP [cytosol] + H2O [cytosol] + Zinc [periplasm] => ADP [cytosol] + H+ [cytosol] + Phosphate [cytosol] + Zinc [cytosol]. Zinc (Zn+2) transport via ABC system (periplasm) (EC 3.6.3.5), encoded by znuA [b1857] and znuB [b1859] and znuC [b1858].